Pentose and glucuronate interconversions in Clostridium botulinum A str. Hall
Subsystem of AGORA 1.03 Clostridium botulinum A str. Hall, a genome-scale metabolic model of Clostridium botulinum A str. Hall. It holds 6 reactions and 8 genes.

reaction | equation | compartment | EC | gene rule | PMID
L-arabinitol:NADP oxidoreductase | L-arabinitol + NADP+ <-> L-arabinose + H+ + NADPH | cytosol | - | g.1489.peg.3267 | -
L-arabinose isomerase | L-arabinose <-> L-Ribulose | cytosol | 5.3.1.4, 5.3.1.5 | g.1489.peg.1986 or g.1489.peg.2532 | -
2-dehydro-3-deoxygluconokinase | 2-Dehydro-3-deoxy-D-gluconate + ATP -> 2-Dehydro-3-deoxy-D-gluconate 6-phosphate + ADP + H+ | cytosol | 2.7.1.178, 2.7.1.45 | g.1489.peg.2643 or g.1489.peg.3295 | -
L-ribulose-5-phosphate 3-epimerase | L-Ribulose 5-phosphate <-> L-Xylulose 5-phosphate | cytosol | - | 441771.4.peg.2190 | -
UDPglucoseNAD+ oxidoreductase | H2O + 2 NAD+ + UDPglucose <-> 3 H+ + 2 NADH + UDP-D-glucuronate | cytosol | - | g.1489.peg.2521 | -
xylose isomerase | aldehydo-D-xylose <-> D-xylulose | cytosol | 5.3.1.5 | g.1489.peg.2374 | -

Genes: g.1489.peg.3267, g.1489.peg.1986, g.1489.peg.2532, g.1489.peg.2643, g.1489.peg.3295, 441771.4.peg.2190, g.1489.peg.2521, g.1489.peg.2374